Organism: Mus musculus
Category: Metabolic

Steps
1. NADH + Dihydroxyacetone phosphate + Hydrogen Ion => NAD + Glycerol 3-phosphate; catalysed by Glycerol-3-phosphate dehydrogenase [NAD(+)], cytoplasmic (Gpd1)
2. Pentadecanoyl-CoA + Glycerol 3-phosphate => Coenzyme A + LPA(15:0/0:0); catalysed by Glycerol-3-phosphate acyltransferase 1, mitochondrial (Gpam)
3. Transport: LPA(15:0/0:0) [Mitochondrial Outer Membrane] => LPA(15:0/0:0) [Endoplasmic Reticulum Membrane]
4. Gondoyl-CoA + LPA(15:0/0:0) => Coenzyme A + PA(15:0/20:1(11Z)); catalysed by 1-acyl-sn-glycerol-3-phosphate acyltransferase beta (Agpat2)
5. Water + PA(15:0/20:1(11Z)) => DG(15:0/20:1(11Z)/0:0) + Phosphate; catalysed by Phosphatidate phosphatase LPIN1 (Lpin1)
6. Docosahexaenoyl-CoA + DG(15:0/20:1(11Z)/0:0) => Coenzyme A + TG(15:0/20:1(11Z)/22:6(4Z,7Z,10Z,13Z,16Z,19Z)); catalysed by Diacylglycerol O-acyltransferase 1 (Dgat1)

Linked pathways
Glycolysis via Dihydroxyacetone phosphate

Proteins
Diacylglycerol O-acyltransferase 1 (Dgat1, Q9Z2A7); Glycerol-3-phosphate acyltransferase 1, mitochondrial (Gpam, Q61586); Phosphatidate phosphatase LPIN1 (Lpin1, Q91ZP3); 1-acyl-sn-glycerol-3-phosphate acyltransferase beta (Agpat2, Q8K3K7); Glycerol-3-phosphate dehydrogenase [NAD(+)], cytoplasmic (Gpd1, P13707)

Metabolites
Coenzyme A; DG(15:0/20:1(11Z)/0:0); Dihydroxyacetone phosphate; Docosahexaenoyl-CoA; Glycerol 3-phosphate; Gondoyl-CoA; Hydrogen Ion; LPA(15:0/0:0); NAD; NADH; PA(15:0/20:1(11Z)); Pentadecanoyl-CoA; Phosphate; TG(15:0/20:1(11Z)/22:6(4Z,7Z,10Z,13Z,16Z,19Z)); Water

Description
A triglyceride (TG, triacylglycerol, TAG, or triacylglyceride) is an ester derived from glycerol and three fatty acids. Triglycerides are the main constituents of body fat in humans and other animals, as well as vegetable fat. They are also present in the blood to enable the bidirectional transference of adipose fat and blood glucose from the liver, and are a major component of human skin oils (Wikipedia). De novo biosynthesis of triglycerides is also known as the phosphatidic acid pathway, and it is mainly associated with the liver and adipose tissue. All membrane-localized enzymes are coloured dark green in the image. First, dihydroxyacetone phosphate (or glycerone phosphate) from glycolysis is used by the cytosolic enzyme glycerol-3-phosphate dehydrogenase [NAD(+)] to synthesize sn-glycerol 3-phosphate. Second, the mitochondrial outer membrane enzyme glycerol-3-phosphate acyltransferase esterifies an acyl-group to the sn-1 position of sn-glycerol 3-phosphate to form 1-acyl-sn-glycerol 3-phosphate (lysophosphatidic acid or LPA). The next three steps are localized to the endoplasmic reticulum membrane. The enzyme 1-acyl-sn-glycerol-3-phosphate acyltransferase converts LPA into phosphatidic acid (1,2-diacyl-sn-glycerol 3-phosphate) by esterifying an acyl-group to the sn-2 position of the glycerol backbone. Next, magnesium-dependent phosphatidate phosphatase catalyzes the conversion of phosphatidic acid into diacylglycerol. Last, the enzyme diacylglycerol O-acyltransferase synthesizes triacylglycerol from diacylglycerol and a fatty acyl-CoA.

Pathway: De Novo Triacylglycerol Biosynthesis TG(15:0/20:1(11Z)/22:6(4Z,7Z,10Z,13Z,16Z,19Z)) (SMP0064999, PW066009)